AGORA2 Veillonella sp 6 1 27: Tetrahydrobiopterin metabolism
Organism: Veillonella sp 6 1 27
3 reactions and 3 genes.

1. 6, 7-Dihydropteridine Reductase, EC 1.5.1.34
   6,7-dihydrobiopterin + H+ + NADH → NAD+ + 5,6,7,8-tetrahydrobiopterin  (cytosol)
   Genes: 450749.3.peg.1481

2. GTP Cyclohydrolase I, EC 3.5.4.16
   GTP + H2O → 7,8-dihydroneopterin 3-triphosphate(4-) + Formate + H+  (cytosol)
   Genes: 450749.3.1862_1.peg or 450749.3.570_1.peg

3. NADPH:6, 7-Dihydropteridine Oxidoreductase Ec:1.5.1.34
   6,7-dihydrobiopterin + H+ + NADPH → NADP+ + 5,6,7,8-tetrahydrobiopterin  (cytosol)
   Genes: 450749.3.peg.1481